Cardiolipin Biosynthesis CL(i-13:0/i-13:0/i-17:0/24:0) (SMP0558393)

Organism: Bos taurus
Category: Metabolite Pathway / Metabolic
Propagated by homology from SMP0383085

Description
Cardiolipin (CL) is an important component of the inner mitochondrial membrane where it constitutes about 20% of the total lipid composition. It is essential for the optimal function of numerous enzymes that are involved in mitochondrial energy metabolism (Wikipedia). Cardiolipin biosynthesis occurs mainly in the mitochondria, but there also exists an alternative synthesis route for CDP-diacylglycerol that takes place in the endoplasmic reticulum. This second route may supplement this pathway. All membrane-localized enzymes are coloured dark green in the image. First, dihydroxyacetone phosphate (or glycerone phosphate) from glycolysis is used by the cytosolic enzyme glycerol-3-phosphate dehydrogenase [NAD(+)] to synthesize sn-glycerol 3-phosphate. Second, the mitochondrial outer membrane enzyme glycerol-3-phosphate acyltransferase esterifies an acyl-group to the sn-1 position of sn-glycerol 3-phosphate to form 1-acyl-sn-glycerol 3-phosphate (lysophosphatidic acid or LPA). Third, the enzyme 1-acyl-sn-glycerol-3-phosphate acyltransferase converts LPA into phosphatidic acid (PA or 1,2-diacyl-sn-glycerol 3-phosphate) by esterifying an acyl-group to the sn-2 position of the glycerol backbone. PA is then transferred to the inner mitochondrial membrane to continue cardiolipin synthesis. Fourth, magnesium-dependent phosphatidate cytidylyltransferase catalyzes the conversion of PA into CDP-diacylglycerol. Fifth, CDP-diacylglycerol--glycerol-3-phosphate 3-phosphatidyltransferase synthesizes phosphatidylglycerophosphate (PGP). Sixth, phosphatidylglycerophosphatase and protein-tyrosine phosphatase dephosphorylates PGP to form phosphatidylglycerol (PG). Last, cardiolipin synthase catalyzes the synthesis of cardiolipin by transferring a phosphatidyl group from a second CDP-diacylglycerol to PG. It requires a divalent metal cation cofactor.

Reactions among these elements
1. Dihydroxyacetone phosphate + NADH => Glycerol 3-phosphate + NAD; catalysed by Glycerol-3-phosphate dehydrogenase [NAD(+)], cytoplasmic (GPD1)
2. Isotridecanoyl-CoA + Glycerol 3-phosphate => Coenzyme A + LysoPA(i-13:0/0:0); catalysed by Glycerol-3-phosphate acyltransferase
3. LysoPA(i-13:0/0:0) + Isotridecanoyl-CoA => PA(i-13:0/i-13:0) + Coenzyme A; catalysed by 1-Acyl-sn-glycerol-3-phosphate acyltransferase epsilon
4. Cytidine triphosphate + PA(i-13:0/i-13:0) => Pyrophosphate + CDP-DG(i-13:0/i-13:0); catalysed by Phosphatidate cytidylyltransferase 2
5. CDP-DG(i-13:0/i-13:0) + Glycerol 3-phosphate => PGP(i-13:0/i-13:0) + Cytidine monophosphate; catalysed by CDP-diacylglycerol--glycerol-3-phosphate 3-phosphatidyltransferase, mitochondrial

Proteins
Glycerol-3-phosphate dehydrogenase [NAD(+)], cytoplasmic (GPD1, Q5EA88); Glycerol-3-phosphate dehydrogenase [NAD(+)], cytoplasmic (GPD1, Q2HJE6); Phosphatidate cytidylyltransferase 2 (CDS2, A0JNC1); CDP-diacylglycerol--glycerol-3-phosphate 3-phosphatidyltransferase, mitochondrial (PGS1, Q2KJ28); Glycerol-3-phosphate acyltransferase; 1-Acyl-sn-glycerol-3-phosphate acyltransferase epsilon; Phosphatidylglycerophosphatase and protein-tyrosine phosphatase 1; Cardiolipin synthase

Genes in the diagram
GPAM, AGPAT4, PTPMT1, CRLS1

Metabolites
CDP-DG(i-13:0/i-13:0); Coenzyme A; Cytidine monophosphate; Cytidine triphosphate; Dihydroxyacetone phosphate; Glycerol 3-phosphate; Hydrogen Ion; Isotridecanoyl-CoA; LysoPA(i-13:0/0:0); NAD; NADH; PA(i-13:0/i-13:0); PG(16:0/16:0); PGP(i-13:0/i-13:0); Phosphate; Pyrophosphate; Water

References
PMID 16305752, PMID 16276094, PMID 19393038